One subsystem of ecoli_k12 (kshitijtandon/fisabio-gapseq-workshop), a genome-scale metabolic model of an organism or community that the file does not name: 6 reactions and 4 genes.

- 2-Oxoglutarate + L-Tryptophan <-> L-Glutamate + Indolepyruvate in the cytosol. L-Tryptophan:2-oxoglutarate aminotransferase (EC 2.6.1.1, 2.6.1.57, 2.6.1.27), encoded by NP_415448.1 or NP_418478.1. KEGG R00684; MetaNetX MNXR104947.
- 2-Oxoglutarate + L-Phenylalanine <-> L-Glutamate + Phenylpyruvate in the cytosol. L-Phenylalanine:2-oxoglutarate aminotransferase (EC 2.6.1.1, 2.6.1.57, 2.6.1.27), encoded by NP_415448.1 or NP_418478.1. MetaNetX MNXR102631.
- 2-Oxoglutarate + 5-Hydroxy-L-tryptophan <-> L-Glutamate + 5-Hydroxyindolepyruvate in the cytosol. 5-Hydroxy-L-tryptophan:2-oxoglutarate aminotransferase (EC 2.6.1.1, 2.6.1.57, 2.6.1.27), encoded by NP_415448.1 or NP_418478.1. MetaNetX MNXR107675.
- H+ + Pretyrosine -> H2O + CO2 + L-Phenylalanine in the cytosol. L-arogenate hydro-lyase (decarboxylating; L-phenylalanine-forming) (EC 4.2.1.51), encoded by NP_417090.1. KEGG R00691; MetaNetX MNXR95958.
- Chorismate -> Prephenate in the cytosol. Chorismate pyruvatemutase (EC 5.4.99.5), encoded by NP_417090.1 or NP_417091.1. KEGG R01715; MetaNetX MNXR96708.
- H+ + Prephenate -> H2O + CO2 + Phenylpyruvate in the cytosol. prephenate hydro-lyase (decarboxylating; phenylpyruvate-forming) (EC 4.2.1.51), encoded by NP_417090.1. MetaNetX MNXR103123.

Subsystem: L-phenylalanine biosynthesis I